Transport, periplasmatic in Bacteroides sp 9 1 42FAA (part 2 of 3)
Subsystem of AGORA2 Bacteroides sp 9 1 42FAA, a genome-scale metabolic model of Bacteroides sp 9 1 42FAA, version 2.01. It holds 536 reactions.

- Diclofenac Acyl Glucuronide [extracellular space] <-> Diclofenac Acyl Glucuronide [periplasm]. Diclofenac Acyl Glucuronide diffusion extracellular to periplasm, no gene assigned.
- Diclofenac [extracellular space] <-> Diclofenac [periplasm]. Diclofenac diffusion extracellular to periplasm, no gene assigned.
- Deoxycytidine [extracellular space] <-> Deoxycytidine [periplasm]. Deoxycytidine diffusion extracellular to periplasm, no gene assigned.
- Deoxycytidine [periplasm] + proton [periplasm] <-> Deoxycytidine [cytosol] + proton [cytosol]. deoxycytidine transport in via proton symport reversible, periplasmatic, no gene assigned.
- Di-N-Desethylamiodarone Glucuronide Conjugate (DDEA_Glc) [extracellular space] <-> Di-N-Desethylamiodarone Glucuronide Conjugate (DDEA_Glc) [periplasm]. Di-N-Desethylamiodarone Glucuronide Conjugate (DDEA_Glc)  diffusion extracellular to periplasm, no gene assigned.
- Di-N-Desethylamiodarone (DDEA) [extracellular space] <-> Di-N-Desethylamiodarone (DDEA) [periplasm]. Di-N-Desethylamiodarone (DDEA)  diffusion extracellular to periplasm, no gene assigned.
- Desmethylastemozole Glucuronide [extracellular space] <-> Desmethylastemozole Glucuronide [periplasm]. Desmethylastemozole Glucuronide diffusion extracellular to periplasm, no gene assigned.
- Desmethylastemizole [extracellular space] <-> Desmethylastemizole [periplasm]. Desmethylastemizole diffusion extracellular to periplasm, no gene assigned.
- Gemcitabine [extracellular space] <-> Gemcitabine [periplasm]. Gemcitabine diffusion extracellular to periplasm, no gene assigned.
- ATP [cytosol] + Gemcitabine [periplasm] + Water [cytosol] -> ADP [cytosol] + Gemcitabine [cytosol] + proton [cytosol] + hydrogenphosphate [cytosol]. Gemcitabine (2,2-difluorodeoxycytidine) Purine nucleoside ABC transporter, periplasmatic, no gene assigned.
- 2,2-Difluorodeoxyuridine [cytosol] -> 2,2-Difluorodeoxyuridine [periplasm]. 2,2-Difluorodeoxyuridine export, periplasmatic, no gene assigned.
- 2,2-Difluorodeoxyuridine [extracellular space] <-> 2,2-Difluorodeoxyuridine [periplasm]. 2,2-Difluorodeoxyuridine diffusion extracellular to periplasm, no gene assigned.
- glycochenodeoxycholate [extracellular space] <-> glycochenodeoxycholate [periplasm]. glycochenodeoxycholate diffusion extracellular to periplasm, no gene assigned.
- Deoxyguanosine [extracellular space] <-> Deoxyguanosine [periplasm]. Deoxyguanosine diffusion extracellular to periplasm, no gene assigned.
- Deoxyguanosine [periplasm] + proton [periplasm] -> Deoxyguanosine [cytosol] + proton [cytosol]. deoxyguanosine transport in via proton symport, periplasmatic, no gene assigned.
- Digoxin 16-Glucuronide [extracellular space] <-> Digoxin 16-Glucuronide [periplasm]. Digoxin 16-Glucuronide diffusion extracellular to periplasm, no gene assigned.
- Digoxin [extracellular space] <-> Digoxin [periplasm]. Digoxin diffusion extracellular to periplasm, no gene assigned.
- Deoxyinosine [extracellular space] <-> Deoxyinosine [periplasm]. Deoxyinosine diffusion extracellular to periplasm, no gene assigned.
- Deoxyinosine [periplasm] + proton [periplasm] -> Deoxyinosine [cytosol] + proton [cytosol]. deoxyinosine transport in via proton symport, periplasmatic, no gene assigned.
- Deleobuvir Glucuronide [extracellular space] <-> Deleobuvir Glucuronide [periplasm]. Deleobuvir Glucuronide diffusion extracellular to periplasm, no gene assigned.
- Deleobuvir [extracellular space] <-> Deleobuvir [periplasm]. Deleobuvir diffusion extracellular to periplasm, no gene assigned.
- 5-O-Desmethyl Donepezil [extracellular space] <-> 5-O-Desmethyl Donepezil [periplasm]. 5-O-Desmethyl Donepezil diffusion extracellular to periplasm, no gene assigned.
- 6-O-Desmethyldonepezil [extracellular space] <-> 6-O-Desmethyldonepezil [periplasm]. 6-O-Desmethyldonepezil diffusion extracellular to periplasm, no gene assigned.
- Donepezil Metabolite M11 [extracellular space] <-> Donepezil Metabolite M11 [periplasm]. Donepezil Metabolite M11 diffusion extracellular to periplasm, no gene assigned.
- Donepezil Metabolite M12 [extracellular space] <-> Donepezil Metabolite M12 [periplasm]. Donepezil Metabolite M12 diffusion extracellular to periplasm, no gene assigned.
- Donepezil Metabolite M13 [extracellular space] <-> Donepezil Metabolite M13 [periplasm]. Donepezil Metabolite M13 diffusion extracellular to periplasm, no gene assigned.
- Donepezil Metabolite M14 [extracellular space] <-> Donepezil Metabolite M14 [periplasm]. Donepezil Metabolite M14 diffusion extracellular to periplasm, no gene assigned.
- Donepezil Metabolite M9 [extracellular space] <-> Donepezil Metabolite M9 [periplasm]. Donepezil Metabolite M9 diffusion extracellular to periplasm, no gene assigned.
- Etravarine Dihydroxylated Glucuronide [extracellular space] <-> Etravarine Dihydroxylated Glucuronide [periplasm]. Etravarine Dihydroxylated Glucuronide diffusion extracellular to periplasm, no gene assigned.
- Etravarine Dihydroxylated (M4, M5, M6) [extracellular space] <-> Etravarine Dihydroxylated (M4, M5, M6) [periplasm]. Etravarine Dihydroxylated (M4, M5, M6) diffusion extracellular to periplasm, no gene assigned.
- Dihydroxyvoriconazole Glucuronide [extracellular space] <-> Dihydroxyvoriconazole Glucuronide [periplasm]. Dihydroxyvoriconazole Glucuronide diffusion extracellular to periplasm, no gene assigned.
- Dihydroxyvoriconazole [extracellular space] <-> Dihydroxyvoriconazole [periplasm]. Dihydroxyvoriconazole diffusion extracellular to periplasm, no gene assigned.
- 2-deoxy-D-ribose [extracellular space] <-> 2-deoxy-D-ribose [periplasm]. 2-deoxy-D-ribose diffusion extracellular to periplasm, no gene assigned.
- ATP [cytosol] + 2-deoxy-D-ribose [periplasm] + Water [cytosol] -> ADP [cytosol] + 2-deoxy-D-ribose [cytosol] + proton [cytosol] + hydrogenphosphate [cytosol]. Deoxyribose transport via ABC system, periplasmatic, no gene assigned.
- Deoxyuridine [extracellular space] <-> Deoxyuridine [periplasm]. Deoxyuridine diffusion extracellular to periplasm, no gene assigned.
- Deoxyuridine [periplasm] + proton [periplasm] -> Deoxyuridine [cytosol] + proton [cytosol]. deoxyuridine transport in via proton symport, periplasmatic, no gene assigned.
- Dextrorphan O-Glucuronide [extracellular space] <-> Dextrorphan O-Glucuronide [periplasm]. Dextrorphan O-Glucuronide diffusion extracellular to periplasm, no gene assigned.
- Dextrorphan [extracellular space] <-> Dextrorphan [periplasm]. Dextrorphan diffusion extracellular to periplasm, no gene assigned.
- Efavirenz Glucuronide [extracellular space] <-> Efavirenz Glucuronide [periplasm]. Efavirenz Glucuronide diffusion extracellular to periplasm, no gene assigned.
- Efavirenz [extracellular space] <-> Efavirenz [periplasm]. Efavirenz diffusion extracellular to periplasm, no gene assigned.
- Eltrombopag Glucuronide (M2) [extracellular space] <-> Eltrombopag Glucuronide (M2) [periplasm]. Eltrombopag Glucuronide (M2) diffusion extracellular to periplasm, no gene assigned.
- Eltrombopag M3 (Glucuronide Conjugate) [extracellular space] <-> Eltrombopag M3 (Glucuronide Conjugate) [periplasm]. Eltrombopag M3 (Glucuronide Conjugate) diffusion extracellular to periplasm, no gene assigned.
- Eltrombopag M4 (Glucuronide Conjugate) [extracellular space] <-> Eltrombopag M4 (Glucuronide Conjugate) [periplasm]. Eltrombopag M4 (Glucuronide Conjugate) diffusion extracellular to periplasm, no gene assigned.
- Eltrombopag [extracellular space] <-> Eltrombopag [periplasm]. Eltrombopag diffusion extracellular to periplasm, no gene assigned.
- 17beta-estradiol 3-glucosiduronic acid [extracellular space] <-> 17beta-estradiol 3-glucosiduronic acid [periplasm]. 17beta-estradiol 3-glucosiduronic acid diffusion extracellular to periplasm, no gene assigned.
- Estradiol c [extracellular space] <-> Estradiol c [periplasm]. estradiol diffusion extracellular to periplasm, no gene assigned.
- 16-Glucuronide-estriol [extracellular space] <-> 16-Glucuronide-estriol [periplasm]. 16-Glucuronide-estriol diffusion extracellular to periplasm, no gene assigned.
- Estriol c [extracellular space] <-> Estriol c [periplasm]. estriol diffusion extracellular to periplasm, no gene assigned.
- estrone 3-glucosiduronic acid [extracellular space] <-> estrone 3-glucosiduronic acid [periplasm]. estrone 3-glucosiduronic acid diffusion extracellular to periplasm, no gene assigned.
- Estrone cytosol [extracellular space] <-> Estrone cytosol [periplasm]. estrone diffusion extracellular to periplasm, no gene assigned.
- Ezetimibe Glucuronide [extracellular space] <-> Ezetimibe Glucuronide [periplasm]. Ezetimibe Glucuronide diffusion extracellular to periplasm, no gene assigned.
- Ezetimibe [extracellular space] <-> Ezetimibe [periplasm]. Ezetimibe diffusion extracellular to periplasm, no gene assigned.
- Fe2+ [extracellular space] <-> Fe2+ [periplasm]. Fe2+ diffusion extracellular to periplasm, no gene assigned.
- ATP [cytosol] + Fe2+ [periplasm] + Water [cytosol] -> ADP [cytosol] + Fe2+ [cytosol] + proton [cytosol] + hydrogenphosphate [cytosol]. iron (II) transport via ABC system, periplasmatic, no gene assigned.
- Fe3+ [extracellular space] <-> Fe3+ [periplasm]. Fe3+ diffusion extracellular to periplasm, no gene assigned.
- ATP [cytosol] + Fe3+ [periplasm] + Water [cytosol] -> ADP [cytosol] + Fe3+ [cytosol] + proton [cytosol] + hydrogenphosphate [cytosol]. iron (III) transport via ABC system, periplasmatic (EC 3.6.3.30), no gene assigned.
- Folate [extracellular space] <-> Folate [periplasm]. Folate diffusion extracellular to periplasm, no gene assigned.
- ATP [cytosol] + Folate [periplasm] + Water [cytosol] -> ADP [cytosol] + Folate [cytosol] + proton [cytosol] + hydrogenphosphate [cytosol]. Folate transport via ECF transporter, periplasmatic, no gene assigned.
- Formate [extracellular space] <-> Formate [periplasm]. Formate diffusion extracellular to periplasm, no gene assigned.
- Formate [periplasm] <-> Formate [cytosol]. formate transport via diffusion, periplasmatic, no gene assigned.
- D-Fructose [extracellular space] <-> D-Fructose [periplasm]. D-Fructose diffusion extracellular to periplasm, no gene assigned.
- Fumarate [extracellular space] <-> Fumarate [periplasm]. Fumarate diffusion extracellular to periplasm, no gene assigned.
- Fumarate [periplasm] + proton [periplasm] -> Fumarate [cytosol] + proton [cytosol]. fumarate irreversible transport via symport, periplasmatic, no gene assigned.
- fluvstatin-glucuronide [extracellular space] <-> fluvstatin-glucuronide [periplasm]. fluvstatin-glucuronide diffusion extracellular to periplasm, no gene assigned.
- des-isopropyl-dihydro-fluvastatin-tetranor-glucuronide [extracellular space] <-> des-isopropyl-dihydro-fluvastatin-tetranor-glucuronide [periplasm]. des-isopropyl-dihydro-fluvastatin-tetranor-glucuronide diffusion extracellular to periplasm, no gene assigned.
- des-isopropyl-dihydro-fluvastatin-tetranor [extracellular space] <-> des-isopropyl-dihydro-fluvastatin-tetranor [periplasm]. des-isopropyl-dihydro-fluvastatin-tetranor diffusion extracellular to periplasm, no gene assigned.
- fluvastatin [extracellular space] <-> fluvastatin [periplasm]. fluvastatin diffusion extracellular to periplasm, no gene assigned.
- galactitol [extracellular space] <-> galactitol [periplasm]. galactitol diffusion extracellular to periplasm, no gene assigned.
- galactitol [periplasm] + Phosphoenolpyruvate [cytosol] -> Galactitol 1-phosphate [cytosol] + Pyruvate [cytosol]. Galactitol transport via PEP:Pyr PTS, periplasmatic, no gene assigned.
- D-Galacturonate [cytosol] + proton [cytosol] <-> D-Galacturonate [periplasm] + proton [periplasm]. galacturonate transport in via proton symport, periplasmatic, no gene assigned.
- D-Galacturonate [extracellular space] <-> D-Galacturonate [periplasm]. D-Galacturonate diffusion extracellular to periplasm, no gene assigned.
- D-Galactose [extracellular space] <-> D-Galactose [periplasm]. D-Galactose diffusion extracellular to periplasm, no gene assigned.
- D-Galactose [periplasm] <-> D-Galactose [cytosol]. Galactose Transport (Uniport), periplasmatic, no gene assigned.
- D-Galactose [periplasm] + 2 proton [periplasm] -> D-Galactose [cytosol] + 2 proton [cytosol]. D-Galactose Transport via Proton Symport, periplasmatic, no gene assigned.
- gamma-butyrobetaine [extracellular space] <-> gamma-butyrobetaine [periplasm]. gamma-butyrobetaine diffusion extracellular to periplasm, no gene assigned.
- ATP [cytosol] + gamma-butyrobetaine [periplasm] + Water [cytosol] -> ADP [cytosol] + gamma-butyrobetaine [cytosol] + proton [cytosol] + hydrogenphosphate [cytosol]. gbbtn[c] ABC transport, periplasmatic, no gene assigned.
- glycocholate [extracellular space] <-> glycocholate [periplasm]. Glycocholate diffusion extracellular to periplasm, no gene assigned.
- glucuronide-conjugate of 3-methoxy-acetaminophen [extracellular space] <-> glucuronide-conjugate of 3-methoxy-acetaminophen [periplasm]. glucuronide-conjugate of 3-methoxy-acetaminophen diffusion extracellular to periplasm, no gene assigned.
- D-glucuronate [extracellular space] <-> D-glucuronate [periplasm]. D-glucuronate diffusion extracellular to periplasm, no gene assigned.
- D-glucuronate [periplasm] + proton [periplasm] <-> D-glucuronate [cytosol] + proton [cytosol]. glucuronate transport in via proton symport, periplasmatic, no gene assigned.
- Galantamine Glucuronide [extracellular space] <-> Galantamine Glucuronide [periplasm]. Galantamine Glucuronide diffusion extracellular to periplasm, no gene assigned.
- Galantamine [extracellular space] <-> Galantamine [periplasm]. Galantamine diffusion extracellular to periplasm, no gene assigned.
- L-glutamate [extracellular space] <-> L-glutamate [periplasm]. L-glutamate diffusion extracellular to periplasm, no gene assigned.
- L-glutamate [periplasm] + proton [periplasm] <-> L-glutamate [cytosol] + proton [cytosol]. L-glutamate transport via proton symport, reversible, periplasmatic, no gene assigned.
- L-glutamate [periplasm] + Sodium [periplasm] -> L-glutamate [cytosol] + Sodium [cytosol]. Major Facilitator (Mfs) Tcdb:2.A.18.6.3, periplasmatic, no gene assigned.
- glycine betaine [extracellular space] <-> glycine betaine [periplasm]. glycine betaine diffusion extracellular to periplasm, no gene assigned.
- ATP [cytosol] + glycine betaine [periplasm] + Water [cytosol] -> ADP [cytosol] + glycine betaine [cytosol] + proton [cytosol] + hydrogenphosphate [cytosol]. Glycine betaine transport via ABC system, periplasmatic, no gene assigned.
- Glycine [extracellular space] <-> Glycine [periplasm]. Glycine diffusion extracellular to periplasm, no gene assigned.
- Gemfibrozil 1-O-Beta-Glucuronide [extracellular space] <-> Gemfibrozil 1-O-Beta-Glucuronide [periplasm]. Gemfibrozil 1-O-Beta-Glucuronide diffusion extracellular to periplasm, no gene assigned.
- M3 Glucuronide [extracellular space] <-> M3 Glucuronide [periplasm]. M3 Glucuronide diffusion extracellular to periplasm, no gene assigned.
- Gemfibrozil M3 (Benzoic Acid Metabolite) [extracellular space] <-> Gemfibrozil M3 (Benzoic Acid Metabolite) [periplasm]. Gemfibrozil M3 (Benzoic Acid Metabolite) diffusion extracellular to periplasm, no gene assigned.
- M2 Glucuronide [extracellular space] <-> M2 Glucuronide [periplasm]. M2 Glucuronide diffusion extracellular to periplasm, no gene assigned.
- Gemfibrozil M2 (Benzyl Alcohol Metabolite) [extracellular space] <-> Gemfibrozil M2 (Benzyl Alcohol Metabolite) [periplasm]. Gemfibrozil M2 (Benzyl Alcohol Metabolite) diffusion extracellular to periplasm, no gene assigned.
- M1 Glucuronide [extracellular space] <-> M1 Glucuronide [periplasm]. M1 Glucuronide diffusion extracellular to periplasm, no gene assigned.
- Gemfibrozil M1 (4-Ring Hydroxylated Metabolite) [extracellular space] <-> Gemfibrozil M1 (4-Ring Hydroxylated Metabolite) [periplasm]. Gemfibrozil M1 (4-Ring Hydroxylated Metabolite) diffusion extracellular to periplasm, no gene assigned.
- Gemfibrozil [extracellular space] <-> Gemfibrozil [periplasm]. Gemfibrozil diffusion extracellular to periplasm, no gene assigned.
- Guanosine [extracellular space] <-> Guanosine [periplasm]. Guanosine diffusion extracellular to periplasm, no gene assigned.
- Guanosine [periplasm] + proton [periplasm] <-> Guanosine [cytosol] + proton [cytosol]. Guanosine Transport in via Proton Symport Reversible, periplasmatic, no gene assigned.
- glucuronide-thiomethyl-acetaminophen conjugate [extracellular space] <-> glucuronide-thiomethyl-acetaminophen conjugate [periplasm]. glucuronide-thiomethyl-acetaminophen conjugate diffusion extracellular to periplasm, no gene assigned.
- Guanine [extracellular space] <-> Guanine [periplasm]. Guanine diffusion extracellular to periplasm, no gene assigned.
- Guanine [periplasm] + proton [periplasm] -> Guanine [cytosol] + proton [cytosol]. guanine transport in via proton symport, periplasmatic, no gene assigned.
- Water [extracellular space] <-> Water [periplasm]. Water diffusion extracellular to periplasm, no gene assigned.
- Water [periplasm] <-> Water [cytosol]. H2O Transport via Diffusion, periplasmatic, no gene assigned.
- Hydrogen sulfide [extracellular space] <-> Hydrogen sulfide [periplasm]. Hydrogen sulfide diffusion extracellular to periplasm, no gene assigned.
- Hydrogen sulfide [periplasm] <-> Hydrogen sulfide [cytosol]. h2s transport (diffusion), periplasmatic, no gene assigned.
- Hydrogen [cytosol] <-> Hydrogen [periplasm]. hydrogen transport, periplasmatic, no gene assigned.
- Hydrogen [extracellular space] <-> Hydrogen [periplasm]. Hydrogen diffusion extracellular to periplasm, no gene assigned.
- ATP [cytosol] + Water [cytosol] + Hg2+ [cytosol] -> ADP [cytosol] + proton [cytosol] + Hg2+ [periplasm] + hydrogenphosphate [cytosol]. Mercury (Hg+2) ABC transporter, periplasmatic, no gene assigned.
- Hg2+ [extracellular space] <-> Hg2+ [periplasm]. Hg2+ diffusion extracellular to periplasm, no gene assigned.
- Hesperetin 3,7-Diglucuronide [extracellular space] <-> Hesperetin 3,7-Diglucuronide [periplasm]. Hesperetin 3,7-Diglucuronide diffusion extracellular to periplasm, no gene assigned.
- Hesperetin 3-O-Glucuronide 7-Sulfate [extracellular space] <-> Hesperetin 3-O-Glucuronide 7-Sulfate [periplasm]. Hesperetin 3-O-Glucuronide 7-Sulfate diffusion extracellular to periplasm, no gene assigned.
- Hesperetin 3-O-Glucuronide (Aglycone Of Hesperidin) [extracellular space] <-> Hesperetin 3-O-Glucuronide (Aglycone Of Hesperidin) [periplasm]. Hesperetin 3-O-Glucuronide (Aglycone Of Hesperidin) diffusion extracellular to periplasm, no gene assigned.
- Hesperetin 3-O-Sulfate [extracellular space] <-> Hesperetin 3-O-Sulfate [periplasm]. Hesperetin 3-O-Sulfate diffusion extracellular to periplasm, no gene assigned.
- Hesperetin 7-O-Glucuronide 3-Sulfate [extracellular space] <-> Hesperetin 7-O-Glucuronide 3-Sulfate [periplasm]. Hesperetin 7-O-Glucuronide 3-Sulfate diffusion extracellular to periplasm, no gene assigned.
- Hesperetin 7-O-Glucuronide (Aglycone Of Hesperidin) [extracellular space] <-> Hesperetin 7-O-Glucuronide (Aglycone Of Hesperidin) [periplasm]. Hesperetin 7-O-Glucuronide (Aglycone Of Hesperidin) diffusion extracellular to periplasm, no gene assigned.
- Hesperetin 7-O-Sulfate [extracellular space] <-> Hesperetin 7-O-Sulfate [periplasm]. Hesperetin 7-O-Sulfate diffusion extracellular to periplasm, no gene assigned.
- Hesperetin [extracellular space] <-> Hesperetin [periplasm]. Hesperetin diffusion extracellular to periplasm, no gene assigned.
- proton [extracellular space] <-> proton [periplasm]. proton diffusion extracellular to periplasm, no gene assigned.
- ibuprofen acyl glucuronide [extracellular space] <-> ibuprofen acyl glucuronide [periplasm]. ibuprofen acyl glucuronide diffusion extracellular to periplasm, no gene assigned.
- ibuprofen-S [extracellular space] <-> ibuprofen-S [periplasm]. ibuprofen-S diffusion extracellular to periplasm, no gene assigned.
- Isochenodeoxycholate [extracellular space] <-> Isochenodeoxycholate [periplasm]. Isochenodeoxycholate diffusion extracellular to periplasm, no gene assigned.
- Indomethacin Glucuronide [extracellular space] <-> Indomethacin Glucuronide [periplasm]. Indomethacin Glucuronide diffusion extracellular to periplasm, no gene assigned.
- Indomethacin [extracellular space] <-> Indomethacin [periplasm]. Indomethacin diffusion extracellular to periplasm, no gene assigned.
- Inosine [extracellular space] <-> Inosine [periplasm]. Inosine diffusion extracellular to periplasm, no gene assigned.
- proton [periplasm] + Inosine [periplasm] <-> proton [cytosol] + Inosine [cytosol]. Inosine Transport in via Proton Symport, Reversible, periplasmatic, no gene assigned.
- Indanyl Glucuronide M1 [extracellular space] <-> Indanyl Glucuronide M1 [periplasm]. Indanyl Glucuronide M1 diffusion extracellular to periplasm, no gene assigned.
- Indinavir [extracellular space] <-> Indinavir [periplasm]. Indinavir diffusion extracellular to periplasm, no gene assigned.
- Isobutyrate, 2-Methylpropanoate [extracellular space] <-> Isobutyrate, 2-Methylpropanoate [periplasm]. Isobutyrate, 2-Methylpropanoate diffusion extracellular to periplasm, no gene assigned.
- proton [periplasm] + Isobutyrate, 2-Methylpropanoate [periplasm] <-> proton [cytosol] + Isobutyrate, 2-Methylpropanoate [cytosol]. Isobutyrate transport via proton symport, periplasmatic, no gene assigned.
- Isocaproate [extracellular space] <-> Isocaproate [periplasm]. Isocaproate diffusion extracellular to periplasm, no gene assigned.
- proton [periplasm] + Isocaproate [periplasm] <-> proton [cytosol] + Isocaproate [cytosol]. Isocaproate transport via proton symport, periplasmatic, no gene assigned.
- Isocholate [extracellular space] <-> Isocholate [periplasm]. Isocholate diffusion extracellular to periplasm, no gene assigned.
- Isosorbide 5-Mononitrate 2-Beta-D-Glucuronide [extracellular space] <-> Isosorbide 5-Mononitrate 2-Beta-D-Glucuronide [periplasm]. Isosorbide 5-Mononitrate 2-Beta-D-Glucuronide diffusion extracellular to periplasm, no gene assigned.
- Isosorbide 5-Mononitrate [extracellular space] <-> Isosorbide 5-Mononitrate [periplasm]. Isosorbide 5-Mononitrate  diffusion extracellular to periplasm, no gene assigned.
- Isovalerate, 3-Methylbutanoate [extracellular space] <-> Isovalerate, 3-Methylbutanoate [periplasm]. Isovalerate, 3-Methylbutanoate diffusion extracellular to periplasm, no gene assigned.
- proton [periplasm] + Isovalerate, 3-Methylbutanoate [periplasm] <-> proton [cytosol] + Isovalerate, 3-Methylbutanoate [cytosol]. Isovalerate transport via proton symport, periplasmatic, no gene assigned.
- Ketoprofen Glucuronide [extracellular space] <-> Ketoprofen Glucuronide [periplasm]. Ketoprofen Glucuronide diffusion extracellular to periplasm, no gene assigned.
- Ketoprofen (2-(3-Benzoylphenyl)Propionic Acid) [extracellular space] <-> Ketoprofen (2-(3-Benzoylphenyl)Propionic Acid) [periplasm]. Ketoprofen (2-(3-Benzoylphenyl)Propionic Acid) diffusion extracellular to periplasm, no gene assigned.
- potassium [extracellular space] <-> potassium [periplasm]. potassium diffusion extracellular to periplasm, no gene assigned.
- potassium [periplasm] <-> potassium [cytosol]. potassium transport via uniport reversible (facilitated diffusion), periplasmatic, no gene assigned.
- proton [periplasm] + potassium [cytosol] -> proton [cytosol] + potassium [periplasm]. potassium proton antiporter irreversible, periplasmatic, no gene assigned.
- Lactulose [extracellular space] <-> Lactulose [periplasm]. Lactulose diffusion extracellular to periplasm, no gene assigned.
- proton [periplasm] + Lactulose [periplasm] <-> proton [cytosol] + Lactulose [cytosol]. Lactulose transport via proton symport, periplasmatic, no gene assigned.
- D-lactate [extracellular space] <-> D-lactate [periplasm]. D-lactate diffusion extracellular to periplasm, no gene assigned.
- proton [periplasm] + D-lactate [periplasm] <-> proton [cytosol] + D-lactate [cytosol]. D-Lactate Transport via Proton Symport, periplasmatic, no gene assigned.
- L-lactate [extracellular space] <-> L-lactate [periplasm]. L-lactate diffusion extracellular to periplasm, no gene assigned.
- proton [periplasm] + L-lactate [periplasm] <-> proton [cytosol] + L-lactate [cytosol]. L-Lactate Reversible Transport via Proton Symport, periplasmatic, no gene assigned.
- L-leucine [extracellular space] <-> L-leucine [periplasm]. L-leucine diffusion extracellular to periplasm, no gene assigned.
- proton [periplasm] + L-leucine [periplasm] <-> proton [cytosol] + L-leucine [cytosol]. L-leucine reversible transport via proton symport, periplasmatic, no gene assigned.
- Losartan-E3174/ losartan-M6 [extracellular space] <-> Losartan-E3174/ losartan-M6 [periplasm]. Losartan-E3174/ losartan-M6 diffusion extracellular to periplasm, no gene assigned.
- Losartan-N1-glucuronide [extracellular space] <-> Losartan-N1-glucuronide [periplasm]. Losartan-N1-glucuronide diffusion extracellular to periplasm, no gene assigned.
- Losartan-M4 (glucuronide derivative) [extracellular space] <-> Losartan-M4 (glucuronide derivative) [periplasm]. Losartan-M4 (glucuronide derivative) diffusion extracellular to periplasm, no gene assigned.
- Losartan-N2-glucuronide / Losartan-M7 [extracellular space] <-> Losartan-N2-glucuronide / Losartan-M7 [periplasm]. Losartan-N2-glucuronide / Losartan-M7 diffusion extracellular to periplasm, no gene assigned.
- Losartan [extracellular space] <-> Losartan [periplasm]. Losartan diffusion extracellular to periplasm, no gene assigned.
- L-lysine [extracellular space] <-> L-lysine [periplasm]. L-lysine diffusion extracellular to periplasm, no gene assigned.
- proton [periplasm] + L-lysine [cytosol] <-> proton [cytosol] + L-lysine [periplasm]. L-lysine transport out via proton antiport reversible, periplasmatic, no gene assigned.
- mannotriose (beta-1,4) [extracellular space] <-> mannotriose (beta-1,4) [periplasm]. mannotriose (beta-1,4) diffusion extracellular to periplasm, no gene assigned.
- ATP [cytosol] + Water [cytosol] + mannotriose (beta-1,4) [periplasm] -> ADP [cytosol] + proton [cytosol] + mannotriose (beta-1,4) [cytosol] + hydrogenphosphate [cytosol]. mannotriose transport via ABC transporter, periplasmatic, no gene assigned.
- Midazolam-Glucuronide [extracellular space] <-> Midazolam-Glucuronide [periplasm]. Midazolam-Glucuronide diffusion extracellular to periplasm, no gene assigned.
- Midazolam Glucuronide [extracellular space] <-> Midazolam Glucuronide [periplasm]. Midazolam Glucuronide diffusion extracellular to periplasm, no gene assigned.
- Midazolam [extracellular space] <-> Midazolam [periplasm]. Midazolam diffusion extracellular to periplasm, no gene assigned.
- methanol [extracellular space] <-> methanol [periplasm]. methanol diffusion extracellular to periplasm, no gene assigned.
- methanol [periplasm] <-> methanol [cytosol]. Methanol Diffusion, periplasmatic, no gene assigned.
- L-methionine [extracellular space] <-> L-methionine [periplasm]. L-methionine diffusion extracellular to periplasm, no gene assigned.
- ATP [cytosol] + Water [cytosol] + L-methionine [periplasm] -> ADP [cytosol] + proton [cytosol] + L-methionine [cytosol] + hydrogenphosphate [cytosol]. L-methionine transport via ABC system, periplasmatic, no gene assigned.
- proton [periplasm] + L-methionine [periplasm] <-> proton [cytosol] + L-methionine [cytosol]. L-methionine reversible transport via proton symport, periplasmatic, no gene assigned.
- magnesium [extracellular space] <-> magnesium [periplasm]. magnesium diffusion extracellular to periplasm, no gene assigned.
- ATP [cytosol] + Water [cytosol] + magnesium [periplasm] -> ADP [cytosol] + proton [cytosol] + magnesium [cytosol] + hydrogenphosphate [cytosol]. magnesium transport via ABC system, periplasmatic, no gene assigned.
- magnesium [cytosol] <-> magnesium [periplasm]. magnesium transport in/out via permease (no H+), periplasmatic, no gene assigned.
- Misonidazole Glucuronide [extracellular space] <-> Misonidazole Glucuronide [periplasm]. Misonidazole Glucuronide diffusion extracellular to periplasm, no gene assigned.
- Misonidazole [extracellular space] <-> Misonidazole [periplasm]. Misonidazole diffusion extracellular to periplasm, no gene assigned.
- Menaquinone 8 [cytosol] <-> Menaquinone 8 [periplasm]. Menaquinone Secretion/ Uptake (Menaquinone 8), periplasmatic, no gene assigned.
- Menaquinone 8 [extracellular space] <-> Menaquinone 8 [periplasm]. Menaquinone 8 diffusion extracellular to periplasm, no gene assigned.
- Mn2+ [extracellular space] <-> Mn2+ [periplasm]. Mn2+ diffusion extracellular to periplasm, no gene assigned.
- proton [periplasm] + Mn2+ [periplasm] -> proton [cytosol] + Mn2+ [cytosol]. manganese transport in via proton symport, periplasmatic, no gene assigned.
- Morphine 3-Glucuronide [extracellular space] <-> Morphine 3-Glucuronide [periplasm]. Morphine 3-Glucuronide diffusion extracellular to periplasm, no gene assigned.
- Morphine 6-Glucuronide [extracellular space] <-> Morphine 6-Glucuronide [periplasm]. Morphine 6-Glucuronide diffusion extracellular to periplasm, no gene assigned.
- Morphine [extracellular space] <-> Morphine [periplasm]. Morphine diffusion extracellular to periplasm, no gene assigned.
- Metronidazole Beta-D-Glucuronide [extracellular space] <-> Metronidazole Beta-D-Glucuronide [periplasm]. Metronidazole Beta-D-Glucuronide diffusion extracellular to periplasm, no gene assigned.
- Metronidazole [extracellular space] <-> Metronidazole [periplasm]. Metronidazole diffusion extracellular to periplasm, no gene assigned.
- Sodium [extracellular space] <-> Sodium [periplasm]. Sodium diffusion extracellular to periplasm, no gene assigned.
- proton [periplasm] + Sodium [cytosol] <-> proton [cytosol] + Sodium [periplasm]. Sodium Proton Antiporter (H:Na Is 1:1), periplasmatic, no gene assigned.
- proton [cytosol] + Nicotinamide [cytosol] <-> proton [periplasm] + Nicotinamide [periplasm]. Nicotinamide transport by proton symport reversible, periplasmatic, no gene assigned.
- Nicotinamide [extracellular space] <-> Nicotinamide [periplasm]. Nicotinamide diffusion extracellular to periplasm, no gene assigned.